One subsystem of MegaModel for ASV00257;seqs=100570;samples=517 from 1 members (ModelSEED/MicrobiomeNotebooks), a genome-scale metabolic model of an organism or community that the file does not name: 18 reactions and 19 genes.
The model file names no subsystems; reactions are grouped by the subsystem or pathway that their identifiers have in BiGG, VMH, KEGG or MetaCyc, so a group may be only a fragment of its pathway.

reaction | equation | compartment | EC | gene rule | PMID
Enolase | D-Glycerate 2-phosphate ⇌ Phosphoenolpyruvate + H2O | cytosol | 4.2.1.11 | 445970.5.1857_3.peg | -
Pyruvate Kinase | ADP + H+ + Phosphoenolpyruvate → ATP + Pyruvate | cytosol | 2.7.1.40 | 445970.5.1178_36.peg | -
aldose 1-epimerase (glucose), reversible | beta D-glucose ⇌ D-glucose | cytosol | 5.1.3.3 | g.1522.peg.866 | -
Hexokinase (D-Glucose:ATP) | ATP + D-glucose → ADP + D-Glucose 6-phosphate + H+ | cytosol | 2.7.1.1, 2.7.1.2 | g.1522.peg.2193 | -
Glucose-6-Phosphate Isomerase | D-Glucose 6-phosphate ⇌ D-Fructose 6-phosphate | cytosol | 5.3.1.9 | 445970.5.2196_27.peg | -
beta-D-Glucose 6-phosphate ketol-isomerase | beta-D-glucose 6-phosphate ⇌ D-Fructose 6-phosphate | cytosol | 5.3.1.9 | g.1522.peg.1038 | -
Phosphofructokinase | ATP + D-Fructose 6-phosphate → ADP + D-Fructose 1,6-bisphosphate + H+ | cytosol | 2.7.1.11 | 445970.5.1902_22.peg | -
Fructose-Bisphosphate Aldolase | D-Fructose 1,6-bisphosphate ⇌ Dihydroxyacetone phosphate + Glyceraldehyde 3-phosphate | cytosol | 4.1.2.13 | 445970.5.1871_5.peg | -
Triose-Phosphate Isomerase | Dihydroxyacetone phosphate ⇌ Glyceraldehyde 3-phosphate | cytosol | 5.3.1.1 | 445970.5.1689_45.peg | -
Glyceraldehyde-3-Phosphate Dehydrogenase | Glyceraldehyde 3-phosphate + NAD+ + phosphate ⇌ 3-Phospho-D-glyceroyl phosphate + H+ + NADH | cytosol | 1.2.1.12, 1.2.1.59 | g.1522.peg.1424 | -
Phosphoglycerate Kinase | 3-Phospho-D-glycerate + ATP ⇌ 3-Phospho-D-glyceroyl phosphate + ADP | cytosol | 2.7.2.3 | 445970.5.537_30.peg | -
Fructose-Bisphosphatase | D-Fructose 1,6-bisphosphate + H2O → D-Fructose 6-phosphate + phosphate | cytosol | 3.1.3.11 | 445970.5.2046_9.peg | -
Pyrophosphate--fructose 6-phosphate 1-phosphotransferase, beta subunit (EC 2.7.1.90) | D-Fructose 6-phosphate + Diphosphate → D-Fructose 1,6-bisphosphate + H+ + phosphate | cytosol | 2.7.1.90 | 445970.5.279_26.peg | -
glycine-cleavage complex | Dihydrolipolprotein + NAD+ → H+ + Lipoylprotein + NADH | cytosol | 1.8.1.4 | g.1522.peg.430 or (g.1522.peg.2135 and unknown genes or (g.1522.peg.2135 and g.1522.peg.583) | -
ATPD-glucose 6-phosphotransferase | ATP + beta D-glucose → ADP + beta-D-glucose 6-phosphate + H+ | cytosol | 2.7.1.1 | g.1522.peg.2193 | -
phosphoglucomutase | beta D-Glucose 1-phosphate ⇌ beta-D-glucose 6-phosphate | cytosol | 5.4.2.2 | g.1522.peg.514 | -
pyruvate dehydrogenase (dihydrolipoamide dehydrogenase) | dihydrolipoamide + NAD+ → lipoamide + H+ + NADH | cytosol | 1.8.1.4 | g.1522.peg.430 or g.1522.peg.430 | -
Phosphoglycerate Mutase | D-Glycerate 2-phosphate ⇌ 3-Phospho-D-glycerate | cytosol | 5.4.2.1, 5.4.2.11, 5.4.2.12 | 445970.5.324_34.peg or 445970.5.727_33.peg | -

Subsystem: Glycolysis / Gluconeogenesis